De Novo Triacylglycerol Biosynthesis TG(18:1(11Z)/18:1(9Z)/22:1(13Z)) (SMP0090155, PW091175)

Organism: Rattus norvegicus
Category: Metabolic

Summary:
A triglyceride (TG, triacylglycerol, TAG, or triacylglyceride) is an ester derived from glycerol and three fatty acids. Triglycerides are the main constituents of body fat in humans and other animals, as well as vegetable fat. They are also present in the blood to enable the bidirectional transference of adipose fat and blood glucose from the liver, and are a major component of human skin oils (Wikipedia). De novo biosynthesis of triglycerides is also known as the phosphatidic acid pathway, and it is mainly associated with the liver and adipose tissue. All membrane-localized enzymes are coloured dark green in the image. First, dihydroxyacetone phosphate (or glycerone phosphate) from glycolysis is used by the cytosolic enzyme glycerol-3-phosphate dehydrogenase [NAD(+)] to synthesize sn-glycerol 3-phosphate. Second, the mitochondrial outer membrane enzyme glycerol-3-phosphate acyltransferase esterifies an acyl-group to the sn-1 position of sn-glycerol 3-phosphate to form 1-acyl-sn-glycerol 3-phosphate (lysophosphatidic acid or LPA). The next three steps are localized to the endoplasmic reticulum membrane. The enzyme 1-acyl-sn-glycerol-3-phosphate acyltransferase converts LPA into phosphatidic acid (1,2-diacyl-sn-glycerol 3-phosphate) by esterifying an acyl-group to the sn-2 position of the glycerol backbone. Next, magnesium-dependent phosphatidate phosphatase catalyzes the conversion of phosphatidic acid into diacylglycerol. Last, the enzyme diacylglycerol O-acyltransferase synthesizes triacylglycerol from diacylglycerol and a fatty acyl-CoA.

Proteins:
Glycerol-3-phosphate dehydrogenase [NAD(+)] (Gpd1l, D3ZAP9); Glycerol-3-phosphate acyltransferase 2, mitochondrial (Gpat2, D3ZI76); 1-acylglycerol-3-phosphate O-acyltransferase 1; Lipin 2; Diacylglycerol O-acyltransferase 1 (Dgat1, Q9ERM3)

Metabolites:
Coenzyme A; DG(18:1(11Z)/18:1(9Z)/0:0); Dihydroxyacetone phosphate; Erucoyl-CoA; Glycerol 3-phosphate; Hydrogen Ion; LPA(18:1(11Z)/0:0); NAD; NADH; Oleoyl-CoA; PA(18:1(11Z)/18:1(9Z)); Phosphate; TG(18:1(11Z)/18:1(9Z)/22:1(13Z)); Water; cis-Vaccenoyl-CoA

Reactions and transport:
1. NADH + Dihydroxyacetone phosphate + Hydrogen Ion => NAD + Glycerol 3-phosphate; enzyme: Glycerol-3-phosphate dehydrogenase [NAD(+)], cytoplasmic (Gpd1l)
2. Glycerol 3-phosphate + cis-Vaccenoyl-CoA => Coenzyme A + LPA(18:1(11Z)/0:0); enzyme: Glycerol-3-phosphate acyltransferase 2, mitochondrial (Gpat2)
3. Transport: LPA(18:1(11Z)/0:0) [Mitochondrial Outer Membrane] => LPA(18:1(11Z)/0:0) [Endoplasmic Reticulum Membrane]
4. Oleoyl-CoA + LPA(18:1(11Z)/0:0) => Coenzyme A + PA(18:1(11Z)/18:1(9Z)); enzyme: 1-acylglycerol-3-phosphate O-acyltransferase 1
5. Water + PA(18:1(11Z)/18:1(9Z)) => DG(18:1(11Z)/18:1(9Z)/0:0) + Phosphate; enzyme: Lipin 2
6. DG(18:1(11Z)/18:1(9Z)/0:0) + Erucoyl-CoA => Coenzyme A + TG(18:1(11Z)/18:1(9Z)/22:1(13Z)); enzyme: Diacylglycerol O-acyltransferase (Dgat1)

Linked pathways:
Glycolysis via Dihydroxyacetone phosphate